One subsystem of KBase model GCF_002211785.1, a genome-scale metabolic model of Francisella halioticida: 3 reactions and 3 genes.
The model file names no subsystems; reactions are grouped by the subsystem or pathway that their identifiers have in BiGG, VMH, KEGG or MetaCyc, so a group may be only a fragment of its pathway.

- H+ + H2CO3 ⇌ H2O + CO2 in the cytosol. carbonate hydro-lyase (carbon-dioxide-forming) (EC 4.2.1.1), encoded by CDV26_RS05915 and CDV26_RS07210.
- NADH + 2 O2 + 2 NO ⇌ NAD + H+ + 2 Nitrate in the cytosol. nitric oxide, NAD(P)H2:oxygen oxidoreductase (EC 1.14.12.17), encoded by CDV26_RS07425.
- NADPH + 2 O2 + 2 NO ⇌ NADP + H+ + 2 Nitrate in the cytosol. nitric oxide, NADPH2:oxygen oxidoreductase (EC 1.14.12.17), encoded by CDV26_RS07425.

Subsystem: Nitrogen metabolism